A KEGG organism pathway
Organism: Staphylococcus aureus subsp. aureus SA40 (CA-MRSA) (Prokaryotes > Bacteria > Bacilli > Staphylococcus)
Projected from a reference pathway through KEGG orthologs, so not all of it need apply to this organism.

Genes
- clfB (SA40_2386): clumping factor ClfB, fibrinogen binding protein [K14192]
- isdA (SA40_1000): iron-regulated heme-iron binding protein [K14193]
- sdrC (SA40_0501): adhesin of unknown specificity SdrC [K14194]
- sdrD (SA40_0502): adhesin of unknown specificity SdrD [K14194]
- sdrE (SA40_0503): adhesin of unknown specificity SdrE [K14194]
- spa (SA40_0078): immunoglobulin G binding protein A precursor [K14196]
- sbi (SA40_2167): IgG-binding protein [K14197]
- SA40_0185: hypothetical protein [K14199]
- scc (SA40_1029): putative exported protein [K14199]
- SA40_1667: hypothetical protein [K14199]
- fib (SA40_1028): fibrinogen-binding protein precursor [K14200]
- clfA (SA40_0726): clumping factor ClfA, fibrinogen-binding protein [K14201]
- SA40_0366: exotoxin [K23586]
- flr (SA40_1026): FPRL1 inhibitory protein FLIPr [K14203]
- SA40_0365: exotoxin [K23587]
- SA40_0372: exotoxin [K23587]
- SA40_0847: putative exported protein [K14204]
- SA40_1778: extracellular adherence protein of broad specificity Eap/Map [K14204]
- vraF (SA40_0601): putative ABC transporter protein [K19079]
- vraG (SA40_0602): putative ABC transporter permease [K19080]
- dltA (SA40_0799): D-alanine-D-alanyl carrier protein ligase [K03367; EC 6.1.1.13]
- dltB (SA40_0800): putative activated D-alanine transport protein [K03739]
- dltC (SA40_0801): D-alanyl carrier protein [K14188; EC 6.1.1.13]
- dltD (SA40_0802): putative lipoteichoic acid biosynthesis protein [K03740]
- mprF (SA40_1237): putative membrane protein [K14205; EC 2.3.2.3]
- aur (SA40_2393): zinc metalloproteinase aureolysin precursor [K01401; EC 3.4.24.29]
- SA40_1780: putative leukocidin F subunit [K11038]
- SA40_1781: hypothetical protein [K11038]
- hlgA (SA40_2168): Gamma-hemolysin component A [K11038]
- hlgC (SA40_2170): Gamma-hemolysin component C [K11038]
- hlgB (SA40_2171): Gamma-hemolysin component B [K11038]
- sek (SA40_0755): staphylococcal enterotoxin K [K11040]
- seq (SA40_0756): staphylococcal enterotoxin Q [K11040]
- SA40_0776: superantigen enterotoxin SEB [K11040]
- SA40_1472: putative enterotoxin [K11040]
- SA40_2299: hypothetical protein [K11040]
- SA40_1042: putative membrane protein [K11041]

This pathway is Staphylococcus aureus infection - Staphylococcus aureus subsp. aureus SA40 (CA-MRSA).
KEGG pathway saus05150
Class: Human Diseases > Infectious disease: bacterial

Staphylococcus aureus can cause multiple forms of infections ranging from superficial skin infections to food poisoning and life-threatening infections. The organism has several ways to divert the effectiveness of the immune system: secreting immune modulating proteins that inhibit complement activation and neutrophil chemotaxis or lysis, modulating the sensitivity to cationic antimicrobial peptides (such as defensin) by increasing the positive net charge of its cytoplasmic membrane, and expression of superantigens that prevent development of a normal immune response or cause an emetic response when ingested.
